Limonene and pinene degradation in Loigolactobacillus coryniformis subsp. coryniformis KCTC 3167 = DSM 20001
Subsystem of Lactobacillus coryniformis subsp. coryniformis KCTC 3167 = DSM 20001 (Tjmoutinho/Lactobacillus), a genome-scale metabolic model of Loigolactobacillus coryniformis subsp. coryniformis KCTC 3167 = DSM 20001. It holds 3 reactions and 2 genes.
The model file names no subsystems; reactions are grouped by the subsystem or pathway that their identifiers have in BiGG, VMH, KEGG or MetaCyc, so a group may be only a fragment of its pathway.

- H2O + NAD + trans-2-Methyl-5-isopropylhexa-2,5-dienal <=> NADH + 2 H+ + trans-2-Methyl-5-isopropylhexa-2,5-dienoic acid in the cytosol. trans-2-Methyl-5-isopropylhexa-2,5-dienal dehydrogenase (EC 1.2.1.-), encoded by 913848_._7_._peg_._1820.
- H2O + NAD + cis-2-Methyl-5-isopropylhexa-2,5-dienal <=> NADH + 2 H+ + cis-2-Methyl-5-isopropylhexa-2,5-dienoic acid in the cytosol. cis-2-Methyl-5-isopropylhexa-2,5-dienal dehydrogenase (EC 1.2.1.-), encoded by 913848_._7_._peg_._1820.
- H2O + 4-Isopropenyl-2-oxy-cyclohexanecarboxyl-CoA <=> H+ + 3-Isopropenylpimelyl-CoA in the cytosol. rxn04238 (EC 3.7.1.-), encoded by 913848_._7_._peg_._889.